Oxidative Phosphorylation in an organism or community that the file does not name
Subsystem of 790 (emmaatlls/git_repository_emma), a genome-scale metabolic model of an organism or community that the file does not name. It holds 31 reactions and 90 genes.
The model file names no subsystems; reactions are grouped by the subsystem or pathway that their identifiers have in BiGG, VMH, KEGG or MetaCyc, so a group may be only a fragment of its pathway.

reaction | equation | compartment | EC | gene rule | PMID
ATPS4rpp: ATP synthase (four protons for one ATP) (periplasm) | ADP [cytosol] + 4 H+ [periplasm] + Phosphate [cytosol] <=> ATP [cytosol] + H2O [cytosol] + 3 H+ [cytosol] | several | 3.6.3.14 | COMOFD_05600 and COMOFD_05601 and COMOFD_05602 and COMOFD_05603 and COMOFD_05604 and COMOFD_05605 and COMOFD_05606 and COMOFD_05607 and COMOFD_05608 | -
CYTBDpp: Cytochrome oxidase bd (ubiquinol-8: 2 protons) (periplasm) | 2 H+ [cytosol] + 0.5 O2 [cytosol] + Ubiquinol-8 [cytosol] => H2O [cytosol] + 2 H+ [periplasm] + Ubiquinone-8 [cytosol] | several | - | COMOFD_04751 and COMOFD_04752 | -
CYTBO3_4pp: Cytochrome oxidase bo3 (ubiquinol-8: 4 protons) (periplasm) | 4 H+ [cytosol] + 0.5 O2 [cytosol] + Ubiquinol-8 [cytosol] => H2O [cytosol] + 4 H+ [periplasm] + Ubiquinone-8 [cytosol] | several | - | COMOFD_00253 or (COMOFD_00251 and COMOFD_00252 and COMOFD_00253 and COMOFD_00254) | -
G3PD5: Glycerol-3-phosphate dehydrogenase (ubiquinone-8) | Glycerol 3-phosphate + Ubiquinone-8 => Dihydroxyacetone phosphate + Ubiquinol-8 | cytosol | - | COMOFD_00032 or COMOFD_04445 or COMOFD_06179 | -
GLCDpp: Glucose dehydrogenase (ubiquinone-8 as acceptor) (periplasm) | D-Glucose [periplasm] + H2O [periplasm] + Ubiquinone-8 [cytosol] => D-Gluconate [periplasm] + H+ [periplasm] + Ubiquinol-8 [cytosol] | several | - | COMOFD_00393 or COMOFD_02603 | -
LDH_D2: D-lactate dehydrogenase | D-Lactate + Ubiquinone-8 => Pyruvate + Ubiquinol-8 | cytosol | - | COMOFD_00048 or (COMOFD_03038 and COMOFD_03039 and COMOFD_03040) | -
L_LACD2: L-Lactate dehydrogenase (ubiquinone) | L-Lactate + Ubiquinone-8 => Pyruvate + Ubiquinol-8 | cytosol | 1.1.2.3 | COMOFD_00049 and COMOFD_00050 and COMOFD_00051 | -
NADH16pp: NADH dehydrogenase (ubiquinone-8 & 3 protons) (periplasm) | 4 H+ [cytosol] + NADH [cytosol] + Ubiquinone-8 [cytosol] => 3 H+ [periplasm] + NAD+ [cytosol] + Ubiquinol-8 [cytosol] | several | 1.6.5.3 | COMOFD_03379 and COMOFD_03380 and COMOFD_03381 and COMOFD_03382 and COMOFD_03383 and COMOFD_03384 and COMOFD_03385 and COMOFD_03386 and COMOFD_03387 and COMOFD_03388 and COMOFD_03389 and COMOFD_03390 and COMOFD_03391 | -
NADH5: NADH dehydrogenase (ubiquinone-8 ) | H+ + NADH + Ubiquinone-8 => NAD+ + Ubiquinol-8 | cytosol | - | COMOFD_01919 or COMOFD_02276 or COMOFD_02912 or COMOFD_04686 | -
NADH9: NADH dehydrogenase (demethylmenaquinone-8 & 0 protons) | 2-Demethylmenaquinone 8 + H+ + NADH => 2-Demethylmenaquinol 8 + NAD+ | cytosol | - | COMOFD_01919 | -
NADPHQR2: NADPH Quinone Reductase (Ubiquinone-8) | H+ + NADPH + Ubiquinone-8 => NADP+ + Ubiquinol-8 | cytosol | - | COMOFD_00022 or COMOFD_02276 or COMOFD_02400 or COMOFD_05637 | -
NADPHQR4: NADPH Quinone Reductase (2-Demethylmenaquinone-8) | 2-Demethylmenaquinone 8 + H+ + NADPH => 2-Demethylmenaquinol 8 + NADP+ | cytosol | - | COMOFD_00022 | -
NADTRHD: NAD transhydrogenase | NAD+ + NADPH => NADH + NADP+ | cytosol | 1.6.1.1, 1.6.1.2, 1.6.1.3 | COMOFD_01331 or (COMOFD_05722 and COMOFD_05724) | -
PPK: Polyphosphate kinase | ATP + Phosphate => ADP + Diphosphate | cytosol | - | COMOFD_04014 or COMOFD_05316 | -
PPK2: Polyphosphate kinase | ATP + Diphosphate => ADP + Inorganic triphosphate | cytosol | - | COMOFD_04014 or COMOFD_05316 | -
SUCD4: Succinate dehyrdogenase | FADH2 + Ubiquinone-8 => FAD + Ubiquinol-8 | cytosol | - | COMOFD_04034 and COMOFD_04035 and COMOFD_04036 | -
SUCDi: Succinate dehydrogenase (irreversible) | Ubiquinone-8 + Succinate => Fumarate + Ubiquinol-8 | cytosol | - | COMOFD_02104 or (COMOFD_01004 and COMOFD_01005 and COMOFD_01006 and COMOFD_01007) | -
THD2pp: NAD(P) transhydrogenase (periplasm) | 2 H+ [periplasm] + NADH [cytosol] + NADP+ [cytosol] => 2 H+ [cytosol] + NAD+ [cytosol] + NADPH [cytosol] | several | 1.6.1.1 | COMOFD_01331 or (COMOFD_05722 and COMOFD_05724) | -
TRDR: Thioredoxin reductase (NADPH) | H+ + NADPH + Oxidized thioredoxin => NADP+ + Reduced thioredoxin | cytosol | 1.6.4.5, 1.8.1.9 | COMOFD_03361 or COMOFD_03766 or COMOFD_04146 or COMOFD_04878 or (COMOFD_00202 and COMOFD_05309) or (COMOFD_00202 and COMOFD_06137) or (COMOFD_03361 and COMOFD_03766) or (COMOFD_03361 and COMOFD_04146) | -
CYO1_KT: Ubiquinol   cytochrome c reductase | 2 Ferricytochrome c C42H52FeN8O6S2 [cytosol] + 2 H+ [cytosol] + Ubiquinol-8 [cytosol] => 2 Ferrocytochrome c C42H53FeN8O6S2 [cytosol] + 2 H+ [periplasm] + Ubiquinone-8 [cytosol] | several | - | COMOFD_04548 and COMOFD_04549 and COMOFD_04550 | -
CYO1b | 2 Ferrocytochrome c C42H53FeN8O6S2 + 0.5 O2 => 2 Ferricytochrome c C42H52FeN8O6S2 + H2O | cytosol | - | COMOFD_02308 and COMOFD_02309 | -
CYTCAA3pp: Cytochrome c oxidase aa3  2 protons1 electron    periplasm | 2 Ferrocytochrome c C42H53FeN8O6S2 [cytosol] + 2 H+ [cytosol] + 0.5 O2 [cytosol] => 2 Ferricytochrome c C42H52FeN8O6S2 [cytosol] + H2O [cytosol] + 2 H+ [periplasm] | several | - | COMOFD_05666 and COMOFD_05667 and COMOFD_05668 and COMOFD_05669 | -
CYTCBB3pp: Cytochrome c oxidase bb3  05 protons1 electron    periplasm | 2 Ferrocytochrome c C42H53FeN8O6S2 [cytosol] + H+ [cytosol] + 0.5 O2 [cytosol] => 2 Ferricytochrome c C42H52FeN8O6S2 [cytosol] + H2O [cytosol] + H+ [periplasm] | several | - | (COMOFD_01293 and COMOFD_01294 and COMOFD_01295 and COMOFD_01296) or (COMOFD_01297 and COMOFD_01298 and COMOFD_01299 and COMOFD_01300) | -
G3PD6: Glycerol-3-phosphate dehydrogenase (menaquinone-8) | Glycerol 3-phosphate + Menaquinone 8 => Dihydroxyacetone phosphate + Menaquinol 8 | cytosol | - | COMOFD_06179 | -
NO3R2: Nitrate reductase (Menaquinol-8) | 2 H+ [cytosol] + Menaquinol 8 [cytosol] + Nitrate [cytosol] => H2O [cytosol] + 2 H+ [extracellular space] + Menaquinone 8 [cytosol] + Nitrite [cytosol] | several | - | COMOFD_01224 | -
L_LACD3: L-Lactate dehydrogenase (menaquinone) | L-Lactate + Menaquinone 8 => Menaquinol 8 + Pyruvate | cytosol | 1.1.2.3 | COMOFD_00049 and COMOFD_00050 and COMOFD_00051 | -
NO3R2pp: Nitrate reductase (Menaquinol-8) (periplasm) | 2 H+ [cytosol] + Menaquinol 8 [cytosol] + Nitrate [cytosol] => H2O [cytosol] + 2 H+ [periplasm] + Menaquinone 8 [cytosol] + Nitrite [cytosol] | several | - | COMOFD_03202 | -
NADH10: NADH dehydrogenase (menaquinone-8 & 0 protons) | H+ + Menaquinone 8 + NADH => Menaquinol 8 + NAD+ | cytosol | - | COMOFD_01919 or COMOFD_04148 | -
QMO3: Quinol monooxygenase (menaquinol 8) | Menaquinol 8 + 2 O2 => 2 H+ + Menaquinone 8 + 2 Superoxide anion | cytosol | - | - | -
NADPHQR3: NADPH Quinone Reductase (Menaquinone-8) | H+ + Menaquinone 8 + NADPH => Menaquinol 8 + NADP+ | cytosol | - | COMOFD_00022 or COMOFD_04148 | -
NTRIR2x: Nitrite Reductase (NADH) | 5 H+ + 3 NADH + Nitrite => 2 H2O + 3 NAD+ + Ammonium | cytosol | 1.7.1.15, 1.7.1.4 | (COMOFD_01225 and COMOFD_01226) or (COMOFD_01225 and COMOFD_02554) | -